Purine and Pyrimidine Biosynthesis in Achromobacter xylosoxidans
Subsystem of Achromobacter xylosoxidans GCA_016027035.1 (cristalzucsd/Achromobacter_xylosoxidans), a genome-scale metabolic model of Achromobacter xylosoxidans. It holds 27 reactions and 22 genes.
The model file names no subsystems; reactions are grouped by the subsystem or pathway that their identifiers have in BiGG, VMH, KEGG or MetaCyc, so a group may be only a fragment of its pathway.

reaction | equation | compartment | EC | gene rule | PMID
Dihydroorotase | (S)-Dihydroorotate + H2O ⇌ H+ + N-Carbamoyl-L-aspartate | cytoplasm | 3.5.2.3 | G_QPR95284__46__1 | -
Orotidine-5'-phosphate decarboxylase | H+ + Orotidine 5'-phosphate → UMP + CO2 | cytoplasm | 4.1.1.23 | G_QPR96875__46__1 | -
Orotate phosphoribosyltransferase | Orotidine 5'-phosphate + Diphosphate ⇌ 5-Phospho-alpha-D-ribose 1-diphosphate + Orotate | cytoplasm | 2.4.2.10 | G_QPR96306__46__1 | -
Glutamine phosphoribosyldiphosphate amidotransferase | L-Glutamine + H2O + 5-Phospho-alpha-D-ribose 1-diphosphate → Diphosphate + L-Glutamate + 5-Phospho-beta-D-ribosylamine | cytoplasm | 2.4.2.14 | G_QPR93726__46__1 or G_QPR93726__46__1 | -
Phosphoribosylglycinamide synthase | ATP + Glycine + 5-Phospho-beta-D-ribosylamine ⇌ H+ + ADP + Phosphate + N1-(5-Phospho-D-ribosyl)glycinamide | cytoplasm | 6.3.4.13 | G_QPR94237__46__1 | -
Phosphoribosylglycinamide formyltransferase | 10-Formyltetrahydrofolate + N1-(5-Phospho-D-ribosyl)glycinamide ⇌ H+ + 5,6,7,8-Tetrahydrofolate + N2-Formyl-N1-(5-phospho-D-ribosyl)glycinamide | cytoplasm | 2.1.2.2 | G_QPR92440__46__1 | -
Phosphoribosylformylglycinamidine synthase | ATP + L-Glutamine + H2O + N2-Formyl-N1-(5-phospho-D-ribosyl)glycinamide → 2-(Formamido)-N1-(5-phospho-D-ribosyl)acetamidine + H+ + ADP + Phosphate + L-Glutamate | cytoplasm | 6.3.5.3 | G_QPR92668__46__1 or G_QPR92668__46__1 | -
Phosphoribosylaminoimidazole synthase | 2-(Formamido)-N1-(5-phospho-D-ribosyl)acetamidine + ATP → 2 H+ + ADP + 5-amino-1-(5-phospho-D-ribosyl)imidazole + Phosphate | cytoplasm | 6.3.3.1 | G_QPR95175__46__1 | -
Phosphoribosylaminoimidazole carboxylase | 5-amino-1-(5-phospho-D-ribosyl)imidazole + ATP + Bicarbonate → H+ + ADP + Phosphate + 5-phosphoribosyl-5-carboxyaminoimidazole | cytoplasm | 6.3.4.18 | G_QPR97249__46__1 | -
Phosphoribosylaminoimidazole carboxylase (mutase rxn) | 5-amino-1-(5-phospho-D-ribosyl)imidazole-4-carboxylate ⇌ 5-phosphoribosyl-5-carboxyaminoimidazole | cytoplasm | 5.4.99.18 | G_QPR97248__46__1 | -
Phosphoribosylaminoimidazolecarboxamide formyltransferase | 10-Formyltetrahydrofolate + 5-Amino-1-(5-Phospho-D-ribosyl)imidazole-4-carboxamide ⇌ 5,6,7,8-Tetrahydrofolate + 5-Formamido-1-(5-phospho-D-ribosyl)imidazole-4-carboxamide | cytoplasm | 2.1.2.3 | G_QPR95074__46__1 | -
IMP cyclohydrolase | IMP + H2O ⇌ 5-Formamido-1-(5-phospho-D-ribosyl)imidazole-4-carboxamide | cytoplasm | 2.1.2.3, 3.5.4.10 | G_QPR95074__46__1 | -
GAR transformylase-T | ATP + Formate + N1-(5-Phospho-D-ribosyl)glycinamide → H+ + ADP + Phosphate + N2-Formyl-N1-(5-phospho-D-ribosyl)glycinamide | cytoplasm | 2.1.2.- | G_QPR96341__46__1 | -
Dihydoorotic acid dehydrogenase (quinone8) | (S)-Dihydroorotate + Ubiquinone-8 → Ubiquinol-8 + Orotate | cytoplasm | - | G_QPR95045__46__1 | -
CTP synthase (glutamine) | ATP + UTP + L-Glutamine + H2O → 2 H+ + CTP + ADP + Phosphate + L-Glutamate | cytoplasm | 6.3.4.2 | G_QPR94614__46__1 | -
Aspartate carbamoyltransferase | L-Aspartate + Carbamoyl phosphate → H+ + Phosphate + N-Carbamoyl-L-aspartate | cytoplasm | 2.1.3.2 | G_QPR95455__46__1 or G_QPR94404__46__1 | -
Phosphoribosylaminoimidazolesuccinocarboxamide synthase | L-Aspartate + 5-amino-1-(5-phospho-D-ribosyl)imidazole-4-carboxylate + ATP → H+ + ADP + Phosphate + (S)-2-[5-Amino-1-(5-phospho-D-ribosyl)imidazole-4-carboxamido]succinate | cytoplasm | 6.3.2.6 | G_QPR97245__46__1 | -
Adenylosuccinate lyase | (S)-2-[5-Amino-1-(5-phospho-D-ribosyl)imidazole-4-carboxamido]succinate ⇌ 5-Amino-1-(5-Phospho-D-ribosyl)imidazole-4-carboxamide + Fumarate | cytoplasm | 4.3.2.2 | G_QPR94349__46__1 | -
Adenylsuccinate lyase | N6-(1,2-Dicarboxyethyl)-AMP ⇌ Fumarate + AMP | cytoplasm | 4.3.2.2 | G_QPR94349__46__1 | -
Fumarate dependent DHORD | (S)-Dihydroorotate + Fumarate → Orotate + Succinate | cytoplasm | 1.3.98.1 | - | -
Purine Nucleoside Phorphoramidase | GMP-N-?-(N-?-acetyl lysine methyl ester) 5'-phosphoramidate + H2O → N-?-acetyl lysine methyl ester + GMP | cytoplasm | - | G_QPR95850__46__1 | -
GMP reductase | 2 H+ + GMP + NADPH → IMP + Ammonium + NADP+ | cytoplasm | 1.7.1.7 | G_QPR92830__46__1 | -
IMP dehydrogenase | IMP + NAD+ + H2O → H+ + Xanthosine 5'-phosphate + NADH | cytoplasm | 1.1.1.205 | G_QPR92830__46__1 | -
GMP synthase | ATP + L-Glutamine + Xanthosine 5'-phosphate + H2O → 2 H+ + Diphosphate + L-Glutamate + GMP + AMP | cytoplasm | 6.3.5.2 | G_QPR92831__46__1 | -
GMP synthase | Ammonium + ATP + Xanthosine 5'-phosphate → 2 H+ + Diphosphate + GMP + AMP | cytoplasm | 6.3.5.2 | G_QPR92831__46__1 | -
Adenylosuccinate synthase | L-Aspartate + IMP + GTP → 2 H+ + Phosphate + GDP + N6-(1,2-Dicarboxyethyl)-AMP | cytoplasm | 6.3.4.4 | G_QPR94173__46__1 | -
Dihydroorotic acid (menaquinone-8) | (S)-Dihydroorotate + Menaquinone 8 → Menaquinol 8 + Orotate | cytoplasm | - | - | -